# Pinene, camphor and geraniol degradation - Enterobacter sp. SES19
KEGG pathway ente00907
Organism: Enterobacter sp. SES19 (Prokaryotes > Bacteria > Enterobacteria > Enterobacter)
Genes are placed on KEGG's reference pathway by orthology. The organism may not use every step.
Only part of this genome's gene assignments is listed here.
Class: Metabolism > Metabolism of terpenoids and polyketides

[Reactions]
  7-Methyl-3-oxo-6-octenoyl-CoA => 5-Methylhex-4-enoyl-CoA. 7-Methyl-3-oxo-6-octenoyl-CoA + CoA <=> 5-Methylhex-4-enoyl-CoA + Acetyl-CoA (R08091, EC 2.3.1.16). Catalysed by acetyl-CoA acyltransferase: fadI (GXP72_16230), fadA (GXP72_21740).
  (2E)-5-Methylhexa-2,4-dienoyl-CoA => 3-Hydroxy-5-methylhex-4-enoyl-CoA. (2E)-5-Methylhexa-2,4-dienoyl-CoA + H2O <=> 3-Hydroxy-5-methylhex-4-enoyl-CoA (R08093, EC 4.2.1.17). Catalysed by 3-hydroxyacyl-CoA dehydrogenase / enoyl-CoA hydratase / 3-hydroxybutyryl-CoA epimerase: fadJ (GXP72_16225); 3-hydroxyacyl-CoA dehydrogenase / enoyl-CoA hydratase / 3-hydroxybutyryl-CoA epimerase / enoyl-CoA isomerase: fadB (GXP72_21735).
  3-Hydroxy-5-methylhex-4-enoyl-CoA => 5-Methyl-3-oxo-4-hexenoyl-CoA. 3-Hydroxy-5-methylhex-4-enoyl-CoA + NAD+ <=> 5-Methyl-3-oxo-4-hexenoyl-CoA + NADH + H+ (R08094, EC 1.1.1.35). Catalysed by 3-hydroxyacyl-CoA dehydrogenase / enoyl-CoA hydratase / 3-hydroxybutyryl-CoA epimerase: fadJ; 3-hydroxyacyl-CoA dehydrogenase / enoyl-CoA hydratase / 3-hydroxybutyryl-CoA epimerase / enoyl-CoA isomerase: fadB.
  5-Methyl-3-oxo-4-hexenoyl-CoA => 3-Methylcrotonyl-CoA. 5-Methyl-3-oxo-4-hexenoyl-CoA + CoA <=> 3-Methylcrotonyl-CoA + Acetyl-CoA (R08095, EC 2.3.1.16). Catalysed by acetyl-CoA acyltransferase: fadI, fadA.
  cis-2-Methyl-5-isopropylhexa-2,5-dienoyl-CoA => 3-Hydroxy-2,6-dimethyl-5-methylene-heptanoyl-CoA. cis-2-Methyl-5-isopropylhexa-2,5-dienoyl-CoA + H2O <=> 3-Hydroxy-2,6-dimethyl-5-methylene-heptanoyl-CoA (R06411, EC 4.2.1.17). Catalysed by 3-hydroxyacyl-CoA dehydrogenase / enoyl-CoA hydratase / 3-hydroxybutyryl-CoA epimerase: fadJ; 3-hydroxyacyl-CoA dehydrogenase / enoyl-CoA hydratase / 3-hydroxybutyryl-CoA epimerase / enoyl-CoA isomerase: fadB.
  trans-2-Methyl-5-isopropylhexa-2,5-dienoyl-CoA => 3-Hydroxy-2,6-dimethyl-5-methylene-heptanoyl-CoA. trans-2-Methyl-5-isopropylhexa-2,5-dienoyl-CoA + H2O <=> 3-Hydroxy-2,6-dimethyl-5-methylene-heptanoyl-CoA (R06412, EC 4.2.1.17). Catalysed by 3-hydroxyacyl-CoA dehydrogenase / enoyl-CoA hydratase / 3-hydroxybutyryl-CoA epimerase: fadJ; 3-hydroxyacyl-CoA dehydrogenase / enoyl-CoA hydratase / 3-hydroxybutyryl-CoA epimerase / enoyl-CoA isomerase: fadB.
